One subsystem of 38347.3 (emmamglass/PATHGENN), a genome-scale metabolic model of Leptospira interrogans serovar Hardjo-prajitno: 5 reactions and 18 genes.
The model file names no subsystems; reactions are grouped by the subsystem or pathway that their identifiers have in BiGG, VMH, KEGG or MetaCyc, so a group may be only a fragment of its pathway.
The model names genes by KEGG entries, such as sld:T261_0279. These are probably homologs, not this organism's own genes.

1. 3-aminopropanal:NAD+ oxidoreductase, EC 1.2.1.-, 1.2.1.19, 1.2.1.3
   3-Aminopropanal + H2O + NAD <-> beta-Alanine + NADH + 2 H+  (cytosol)
   Genes: sld:T261_0279 or lil:LA_0869

2. Pantoate:Beta-Alanine Ligase (Amp-Forming), EC 6.3.2.1
   ATP + beta-Alanine + Pantoate -> PPi + AMP + 2 H+ + PAN  (cytosol)
   Genes: lic:LIC_11454

3. 3-Hydroxypropionyl-CoA hydro-lyase, EC 4.2.1.116, 4.2.1.17
   3-Hydroxypropanoyl-CoA <-> H2O + Acrylyl-CoA  (cytosol)
   Genes: lil:LA_1032 or lie:LIF_A2699 or lis:LIL_10573

4. Propanoyl-Coa:(Acceptor) 2,3-Oxidoreductase, EC 1.3.99.3
   Acrylyl-CoA + FADH2 -> FAD + Propionyl-CoA  (cytosol)
   Genes: sfla:SPHFLASMR4Y_01522 or lic:LIC_11350 or lil:LA_1930 or lkm:EFP84_15395 or lic:LIC_13281 or lic:LIC_12551 or lil:LA_3363 or lkm:EFP84_03675 or lil:LA_3627 or laj:A0128_11770 or bsed:DN745_03645

5. L-Aspartate 1-Carboxy-Lyase (Beta-Alanine-Forming), EC 4.1.1.11, 4.1.1.15
   L-Aspartate + H+ -> beta-Alanine + CO2  (cytosol)
   Genes: lis:LIL_12205

Subsystem: beta-Alanine metabolism